filtered-Reactions.tbl (DriesClose/Validation-PaRMMoSaHN), a genome-scale metabolic model of an organism or community that the file does not name: subsystems with one or two reactions (part 1 of 4)

alkylnitronates degradation
- O2 + 2 2-Nitropropane => 2 H+ + 2 Nitrite + 2 Acetone in the cytosol. 2-Nitropropane:oxygen 2-oxidoreductase (EC 1.13.12.16, 1.13.11.32), encoded by EABAIN_09745.

BACTERIOFERRITIN-PWY
- 4 H+ + O2 + 4 Fe2+ => 2 H2O + 4 fe3 in the cytosol. Fe(II):oxygen oxidoreductase (EC 1.16.3.1), encoded by EABAIN_12790.

oleandomycin activation/inactivation
- H2O + ATP => Phosphate + H+ + ADP in the cytosol. ATP phosphohydrolase (protein-secreting) (EC 7.1.2.2, 3.6.3.14), encoded by (EABAIN_09625 and EABAIN_09635) or EABAIN_01505 or EABAIN_01510 or EABAIN_01770 or EABAIN_01775 or EABAIN_03870 or EABAIN_03895 or EABAIN_05365 or EABAIN_05520 or EABAIN_06840 or EABAIN_06845 or EABAIN_09280 or EABAIN_09285 or EABAIN_09605 or EABAIN_09790.
- H2O [cytosol] + ATP [cytosol] + Puromycin [cytosol] => Phosphate [cytosol] + H+ [cytosol] + ADP [cytosol] + Puromycin [extracellular space]. xenobiotic-transporting ATPase (EC 7.6.2.2, 3.6.3.44), encoded by EABAIN_01505 or EABAIN_01510 or EABAIN_01770 or EABAIN_01775 or EABAIN_03895 or EABAIN_06840 or EABAIN_06845.

PWY2B4Q-9
- H2O + ATP => Phosphate + H+ + ADP in the cytosol. ATP phosphohydrolase (protein-secreting) (EC 7.1.2.2, 3.6.3.14), encoded by (EABAIN_09625 and EABAIN_09635) or EABAIN_01505 or EABAIN_01510 or EABAIN_01770 or EABAIN_01775 or EABAIN_03870 or EABAIN_03895 or EABAIN_05365 or EABAIN_05520 or EABAIN_06840 or EABAIN_06845 or EABAIN_09280 or EABAIN_09285 or EABAIN_09605 or EABAIN_09790.
- H2O [cytosol] + ATP [cytosol] + kdo2-lipid a [cytosol] => Phosphate [cytosol] + H+ [cytosol] + ADP [cytosol] + kdo2-lipid a [extracellular space]. ATP phosphohydrolase (lipopolysaccharide-exporting) (EC 7.5.2.5, 3.6.3.39), encoded by EABAIN_01510 or EABAIN_03870 or EABAIN_03895 or EABAIN_06840.

PWY-8421
- H2O + ATP => Phosphate + H+ + ADP in the cytosol. ATP phosphohydrolase (protein-secreting) (EC 7.1.2.2, 3.6.3.14), encoded by (EABAIN_09625 and EABAIN_09635) or EABAIN_01505 or EABAIN_01510 or EABAIN_01770 or EABAIN_01775 or EABAIN_03870 or EABAIN_03895 or EABAIN_05365 or EABAIN_05520 or EABAIN_06840 or EABAIN_06845 or EABAIN_09280 or EABAIN_09285 or EABAIN_09605 or EABAIN_09790.
- H2O [cytosol] + ATP [cytosol] + kdo2-lipid a [cytosol] => Phosphate [cytosol] + H+ [cytosol] + ADP [cytosol] + kdo2-lipid a [extracellular space]. ATP phosphohydrolase (lipopolysaccharide-exporting) (EC 7.5.2.5, 3.6.3.39), encoded by EABAIN_01510 or EABAIN_03870 or EABAIN_03895 or EABAIN_06840.

PWY-8422
- H2O + ATP => Phosphate + H+ + ADP in the cytosol. ATP phosphohydrolase (protein-secreting) (EC 7.1.2.2, 3.6.3.14), encoded by (EABAIN_09625 and EABAIN_09635) or EABAIN_01505 or EABAIN_01510 or EABAIN_01770 or EABAIN_01775 or EABAIN_03870 or EABAIN_03895 or EABAIN_05365 or EABAIN_05520 or EABAIN_06840 or EABAIN_06845 or EABAIN_09280 or EABAIN_09285 or EABAIN_09605 or EABAIN_09790.
- H2O [cytosol] + ATP [cytosol] + kdo2-lipid a [cytosol] => Phosphate [cytosol] + H+ [cytosol] + ADP [cytosol] + kdo2-lipid a [extracellular space]. ATP phosphohydrolase (lipopolysaccharide-exporting) (EC 7.5.2.5, 3.6.3.39), encoded by EABAIN_01510 or EABAIN_03870 or EABAIN_03895 or EABAIN_06840.

PWY-8423
- H2O + ATP => Phosphate + H+ + ADP in the cytosol. ATP phosphohydrolase (protein-secreting) (EC 7.1.2.2, 3.6.3.14), encoded by (EABAIN_09625 and EABAIN_09635) or EABAIN_01505 or EABAIN_01510 or EABAIN_01770 or EABAIN_01775 or EABAIN_03870 or EABAIN_03895 or EABAIN_05365 or EABAIN_05520 or EABAIN_06840 or EABAIN_06845 or EABAIN_09280 or EABAIN_09285 or EABAIN_09605 or EABAIN_09790.
- H2O [cytosol] + ATP [cytosol] + kdo2-lipid a [cytosol] => Phosphate [cytosol] + H+ [cytosol] + ADP [cytosol] + kdo2-lipid a [extracellular space]. ATP phosphohydrolase (lipopolysaccharide-exporting) (EC 7.5.2.5, 3.6.3.39), encoded by EABAIN_01510 or EABAIN_03870 or EABAIN_03895 or EABAIN_06840.

arsenate detoxification I
- H2O + ATP => Phosphate + H+ + ADP in the cytosol. ATP phosphohydrolase (protein-secreting) (EC 7.1.2.2, 3.6.3.14), encoded by (EABAIN_09625 and EABAIN_09635) or EABAIN_01505 or EABAIN_01510 or EABAIN_01770 or EABAIN_01775 or EABAIN_03870 or EABAIN_03895 or EABAIN_05365 or EABAIN_05520 or EABAIN_06840 or EABAIN_06845 or EABAIN_09280 or EABAIN_09285 or EABAIN_09605 or EABAIN_09790.
- H2O [cytosol] + ATP [cytosol] + Phosphate [extracellular space] => 2 Phosphate [cytosol] + H+ [cytosol] + ADP [cytosol]. phosphate-transporting ATPase (EC 3.6.3.27, 3.A.1.7.-, 7.3.2.1), encoded by EABAIN_01715 or EABAIN_02315 or EABAIN_05365 or EABAIN_06205 or EABAIN_09280 or EABAIN_09285 or EABAIN_09605 or EABAIN_09790 or EABAIN_12315.

PI-ABC-TRANS
- H2O + ATP => Phosphate + H+ + ADP in the cytosol. ATP phosphohydrolase (protein-secreting) (EC 7.1.2.2, 3.6.3.14), encoded by (EABAIN_09625 and EABAIN_09635) or EABAIN_01505 or EABAIN_01510 or EABAIN_01770 or EABAIN_01775 or EABAIN_03870 or EABAIN_03895 or EABAIN_05365 or EABAIN_05520 or EABAIN_06840 or EABAIN_06845 or EABAIN_09280 or EABAIN_09285 or EABAIN_09605 or EABAIN_09790.
- H2O [cytosol] + ATP [cytosol] + Phosphate [extracellular space] => 2 Phosphate [cytosol] + H+ [cytosol] + ADP [cytosol]. phosphate-transporting ATPase (EC 3.6.3.27, 3.A.1.7.-, 7.3.2.1), encoded by EABAIN_01715 or EABAIN_02315 or EABAIN_05365 or EABAIN_06205 or EABAIN_09280 or EABAIN_09285 or EABAIN_09605 or EABAIN_09790 or EABAIN_12315.

NA-F0F1ATPSYN
- H2O + ATP => Phosphate + H+ + ADP in the cytosol. ATP phosphohydrolase (protein-secreting) (EC 7.1.2.2, 3.6.3.14), encoded by (EABAIN_09625 and EABAIN_09635) or EABAIN_01505 or EABAIN_01510 or EABAIN_01770 or EABAIN_01775 or EABAIN_03870 or EABAIN_03895 or EABAIN_05365 or EABAIN_05520 or EABAIN_06840 or EABAIN_06845 or EABAIN_09280 or EABAIN_09285 or EABAIN_09605 or EABAIN_09790.
- Phosphate [cytosol] + H+ [cytosol] + ADP [cytosol] + 4 Na+ [extracellular space] => H2O [cytosol] + ATP [cytosol] + 4 Na+ [cytosol]. Na+ F1FO ATP synthase (EC 7.2.2.1, 3.6.3.15), encoded by EABAIN_09625 and EABAIN_09635.

L-glutamate biosynthesis IV
- NAD + 2 L-Glutamate <=> H+ + NADH + 2-Oxoglutarate + L-Glutamine in the cytosol. L-glutamate:NAD+ oxidoreductase (transaminating) (EC 1.4.1.14), encoded by EABAIN_06905 and EABAIN_06910.

L-glutamine degradation II
- H+ + 2-Oxoglutarate + L-Glutamine + NADPH => 2 L-Glutamate + NADP in the cytosol. L-Glutamate:NADP+ oxidoreductase (transaminating) (EC 1.4.1.13, 2.6.1.53), encoded by EABAIN_06905 and EABAIN_06910.

NAD biosynthesis from 2-amino-3-carboxymuconate semialdehyde
- ATP + Nicotinamide ribonucleotide <=> PPi + NAD in the cytosol. ATP:nicotinamide-nucleotide adenylyltransferase (EC 2.7.7.18), encoded by EABAIN_05880.
- ATP + Nicotinate ribonucleotide <=> PPi + Deamido-NAD in the cytosol. ATP:nicotinamide-nucleotide adenylyltransferase (EC 2.7.7.18), encoded by EABAIN_05880.

guadinomine B biosynthesis
- H2O + CO2 + 2 ATP + NH3 => Phosphate + 3 H+ + 2 ADP + Carbamoylphosphate in the cytosol. Carbon-dioxide:ammonia ligase (ADP-forming,carbamate-phosphorylating) (EC 6.3.4.16, 2.7.2.5), encoded by EABAIN_07310.

flavin biosynthesis IV (mammalian)
- Riboflavin + ATP => H+ + ADP + FMN in the cytosol. ATP:riboflavin 5'-phosphotransferase (EC 2.7.1.26), encoded by EABAIN_06015.
- ATP + FMN <=> PPi + FAD in the cytosol. ATP:FMN adenylyltransferase (EC 2.7.7.2), encoded by EABAIN_06015.

L-methionine degradation I (to L-homocysteine)
- H2O + ATP + L-Methionine => PPi + Phosphate + H+ + S-Adenosyl-L-methionine in the cytosol. ATP:L-methionine S-adenosyltransferase (EC 2.5.1.6, 2.4.2.13), encoded by EABAIN_10630.
- H2O + ATP + Selenomethionine => PPi + Phosphate + H+ + Se-Adenosylselenomethionine in the cytosol. ATP:L-selenomethione S-adenosyltransferase (EC 2.5.1.6, 2.4.2.13), encoded by EABAIN_10630.

2'-deoxymugineic acid phytosiderophore biosynthesis
- H2O + ATP + L-Methionine => PPi + Phosphate + H+ + S-Adenosyl-L-methionine in the cytosol. ATP:L-methionine S-adenosyltransferase (EC 2.5.1.6, 2.4.2.13), encoded by EABAIN_10630.
- H2O + ATP + Selenomethionine => PPi + Phosphate + H+ + Se-Adenosylselenomethionine in the cytosol. ATP:L-selenomethione S-adenosyltransferase (EC 2.5.1.6, 2.4.2.13), encoded by EABAIN_10630.

S-adenosyl-L-methionine biosynthesis
- H2O + ATP + L-Methionine => PPi + Phosphate + H+ + S-Adenosyl-L-methionine in the cytosol. ATP:L-methionine S-adenosyltransferase (EC 2.5.1.6, 2.4.2.13), encoded by EABAIN_10630.
- H2O + ATP + Selenomethionine => PPi + Phosphate + H+ + Se-Adenosylselenomethionine in the cytosol. ATP:L-selenomethione S-adenosyltransferase (EC 2.5.1.6, 2.4.2.13), encoded by EABAIN_10630.

adenine and adenosine salvage VI
- ATP + Adenosine => H+ + ADP + AMP in the cytosol. ATP:adenosine 5'-phosphotransferase (EC 2.7.1.74), no gene assigned.

SO4ASSIM-PWY2
- H2O + Adenosine 3-5-bisphosphate => Phosphate + AMP in the cytosol. Adenosine 3',5'-bisphosphate 3'-phosphohydrolase (EC 3.1.3.7), encoded by EABAIN_04000.
- H2O + 3-phosphoadenylylsulfate => Phosphate + APS in the cytosol. 3'-Phospho-5'-adenylyl sulfate 3'-phosphohydrolase (EC 3.1.3.7), encoded by EABAIN_04000.

acetyl-CoA biosynthesis II (NADP-dependent pyruvate dehydrogenase)
- Pyruvate + NADP + CoA => CO2 + NADPH + Acetyl-CoA in the cytosol. pyruvate:NADP+ 2-oxidoreductase (CoA-acetylating) (EC 1.2.1.51), encoded by EABAIN_02320.

reductive monocarboxylic acid cycle
- Pyruvate + CoA => Acetyl-CoA + Formate in the cytosol. Acetyl-CoA:formate C-acetyltransferase (EC 2.3.1.54), encoded by EABAIN_03315.
- CoA + 2-Oxobutyrate => Formate + Propionyl-CoA in the cytosol. propanoyl-CoA:formate C-propanoyltransferase (EC 2.3.1.54), encoded by EABAIN_03315.

L-carnitine degradation III
- NAD + L-Malate => CO2 + Pyruvate + NADH in the cytosol. (S)-malate:NAD+ oxidoreductase (decarboxylating) (EC 1.1.1.38), encoded by EABAIN_05255.
- H+ + Oxaloacetate => CO2 + Pyruvate in the cytosol. oxaloacetate carboxy-lyase (pyruvate-forming) (EC 1.1.1.38), encoded by EABAIN_03340 or EABAIN_05255.

chitin degradation to ethanol
- NAD + L-Malate => CO2 + Pyruvate + NADH in the cytosol. (S)-malate:NAD+ oxidoreductase (decarboxylating) (EC 1.1.1.38), encoded by EABAIN_05255.
- H+ + Oxaloacetate => CO2 + Pyruvate in the cytosol. oxaloacetate carboxy-lyase (pyruvate-forming) (EC 1.1.1.38), encoded by EABAIN_03340 or EABAIN_05255.

L-malate degradation II
- NAD + L-Malate => CO2 + Pyruvate + NADH in the cytosol. (S)-malate:NAD+ oxidoreductase (decarboxylating) (EC 1.1.1.38), encoded by EABAIN_05255.
- H+ + Oxaloacetate => CO2 + Pyruvate in the cytosol. oxaloacetate carboxy-lyase (pyruvate-forming) (EC 1.1.1.38), encoded by EABAIN_03340 or EABAIN_05255.

D-malate degradation
- NAD + D-Malate => CO2 + Pyruvate + NADH in the cytosol. (R)-Malate:NAD+ oxidoreductase (decarboxylating) (EC 1.1.1.83), encoded by EABAIN_06450.

gentisate degradation II
- NAD + D-Malate => CO2 + Pyruvate + NADH in the cytosol. (R)-Malate:NAD+ oxidoreductase (decarboxylating) (EC 1.1.1.83), encoded by EABAIN_06450.
- D-Malate <=> H2O + Maleate in the cytosol. (R)-Malate hydro-lyase (EC 4.2.1.31), encoded by EABAIN_06455 and (EABAIN_06460 or EABAIN_06465).

methylgallate degradation
- H+ + Oxaloacetate => CO2 + Pyruvate in the cytosol. oxaloacetate carboxy-lyase (pyruvate-forming) (EC 1.1.1.38), encoded by EABAIN_03340 or EABAIN_05255.

protocatechuate degradation I (meta-cleavage pathway)
- H+ + Oxaloacetate => CO2 + Pyruvate in the cytosol. oxaloacetate carboxy-lyase (pyruvate-forming) (EC 1.1.1.38), encoded by EABAIN_03340 or EABAIN_05255.

hypoglycin biosynthesis
- L-Serine => Pyruvate + NH3 in the cytosol. L-serine ammonia-lyase (EC 4.3.1.19, 4.2.1.16), encoded by EABAIN_04440 and EABAIN_04445.
- L-Threonine => NH3 + 2-Oxobutyrate in the cytosol. L-threonine ammonia-lyase (2-oxobutanoate-forming) (EC 4.3.1.19, 4.2.1.16), encoded by EABAIN_06490.

sulfoacetaldehyde degradation I
- Phosphate + Acetyl-CoA <=> CoA + Acetylphosphate in the cytosol. acetyl-CoA:phosphate acetyltransferase (EC 2.3.1.8), encoded by EABAIN_08950.
- Phosphate + Sulfoacetaldehyde => Acetylphosphate + Sulfite in the cytosol. acetyl-phosphate:sulfite S-acetyltransferase (acyl-phosphate hydrolysing, 2-oxoethyl-forming) (EC 2.3.3.15, 4.4.1.12), encoded by EABAIN_06475 or EABAIN_11345.

sulfolactate degradation II
- Phosphate + Acetyl-CoA <=> CoA + Acetylphosphate in the cytosol. acetyl-CoA:phosphate acetyltransferase (EC 2.3.1.8), encoded by EABAIN_08950.
- Phosphate + Sulfoacetaldehyde => Acetylphosphate + Sulfite in the cytosol. acetyl-phosphate:sulfite S-acetyltransferase (acyl-phosphate hydrolysing, 2-oxoethyl-forming) (EC 2.3.3.15, 4.4.1.12), encoded by EABAIN_06475 or EABAIN_11345.

methanogenesis from acetate
- Phosphate + Acetyl-CoA <=> CoA + Acetylphosphate in the cytosol. acetyl-CoA:phosphate acetyltransferase (EC 2.3.1.8), encoded by EABAIN_08950.
- ATP + Acetate <=> ADP + Acetylphosphate in the cytosol. ATP:acetate phosphotransferase (EC 2.7.2.1), encoded by EABAIN_11190 or EABAIN_11195.

gallate degradation III (anaerobic)
- Phosphate + Acetyl-CoA <=> CoA + Acetylphosphate in the cytosol. acetyl-CoA:phosphate acetyltransferase (EC 2.3.1.8), encoded by EABAIN_08950.
- ATP + Acetate <=> ADP + Acetylphosphate in the cytosol. ATP:acetate phosphotransferase (EC 2.7.2.1), encoded by EABAIN_11190 or EABAIN_11195.

acetate and ATP formation from acetyl-CoA I
- Phosphate + Acetyl-CoA <=> CoA + Acetylphosphate in the cytosol. acetyl-CoA:phosphate acetyltransferase (EC 2.3.1.8), encoded by EABAIN_08950.
- ATP + Acetate <=> ADP + Acetylphosphate in the cytosol. ATP:acetate phosphotransferase (EC 2.7.2.1), encoded by EABAIN_11190 or EABAIN_11195.

pyruvate fermentation to acetate II
- Phosphate + Acetyl-CoA <=> CoA + Acetylphosphate in the cytosol. acetyl-CoA:phosphate acetyltransferase (EC 2.3.1.8), encoded by EABAIN_08950.
- ATP + Acetate <=> ADP + Acetylphosphate in the cytosol. ATP:acetate phosphotransferase (EC 2.7.2.1), encoded by EABAIN_11190 or EABAIN_11195.

pyruvate fermentation to hexanol (engineered)
- 2 Acetyl-CoA <=> CoA + Acetoacetyl-CoA in the cytosol. Acetyl-CoA:acetyl-CoA C-acetyltransferase (EC 2.3.1.16, 2.3.1.9), encoded by EABAIN_08110 or EABAIN_09725.
- Acetyl-CoA + Butyryl-CoA <=> CoA + 3-Oxohexanoyl-CoA in the cytosol. butanoyl-CoA:acetyl-CoA C-butanoyltransferase (EC 2.3.1.9, 2.3.1.16), encoded by EABAIN_08110 or EABAIN_09725.

acetoacetate degradation (to acetyl CoA)
- 2 Acetyl-CoA <=> CoA + Acetoacetyl-CoA in the cytosol. Acetyl-CoA:acetyl-CoA C-acetyltransferase (EC 2.3.1.16, 2.3.1.9), encoded by EABAIN_08110 or EABAIN_09725.
- Acetyl-CoA + Butyryl-CoA <=> CoA + 3-Oxohexanoyl-CoA in the cytosol. butanoyl-CoA:acetyl-CoA C-butanoyltransferase (EC 2.3.1.9, 2.3.1.16), encoded by EABAIN_08110 or EABAIN_09725.

pyruvate fermentation to butanoate
- 2 Acetyl-CoA <=> CoA + Acetoacetyl-CoA in the cytosol. Acetyl-CoA:acetyl-CoA C-acetyltransferase (EC 2.3.1.16, 2.3.1.9), encoded by EABAIN_08110 or EABAIN_09725.
- Acetyl-CoA + Butyryl-CoA <=> CoA + 3-Oxohexanoyl-CoA in the cytosol. butanoyl-CoA:acetyl-CoA C-butanoyltransferase (EC 2.3.1.9, 2.3.1.16), encoded by EABAIN_08110 or EABAIN_09725.

L-glutamate degradation V (via hydroxyglutarate)
- 2 Acetyl-CoA <=> CoA + Acetoacetyl-CoA in the cytosol. Acetyl-CoA:acetyl-CoA C-acetyltransferase (EC 2.3.1.16, 2.3.1.9), encoded by EABAIN_08110 or EABAIN_09725.
- Acetyl-CoA + Butyryl-CoA <=> CoA + 3-Oxohexanoyl-CoA in the cytosol. butanoyl-CoA:acetyl-CoA C-butanoyltransferase (EC 2.3.1.9, 2.3.1.16), encoded by EABAIN_08110 or EABAIN_09725.

glutaryl-CoA degradation
- 2 Acetyl-CoA <=> CoA + Acetoacetyl-CoA in the cytosol. Acetyl-CoA:acetyl-CoA C-acetyltransferase (EC 2.3.1.16, 2.3.1.9), encoded by EABAIN_08110 or EABAIN_09725.
- Acetyl-CoA + Butyryl-CoA <=> CoA + 3-Oxohexanoyl-CoA in the cytosol. butanoyl-CoA:acetyl-CoA C-butanoyltransferase (EC 2.3.1.9, 2.3.1.16), encoded by EABAIN_08110 or EABAIN_09725.

pyruvate fermentation to acetone
- 2 Acetyl-CoA <=> CoA + Acetoacetyl-CoA in the cytosol. Acetyl-CoA:acetyl-CoA C-acetyltransferase (EC 2.3.1.16, 2.3.1.9), encoded by EABAIN_08110 or EABAIN_09725.
- Acetyl-CoA + Butyryl-CoA <=> CoA + 3-Oxohexanoyl-CoA in the cytosol. butanoyl-CoA:acetyl-CoA C-butanoyltransferase (EC 2.3.1.9, 2.3.1.16), encoded by EABAIN_08110 or EABAIN_09725.

ketolysis
- 2 Acetyl-CoA <=> CoA + Acetoacetyl-CoA in the cytosol. Acetyl-CoA:acetyl-CoA C-acetyltransferase (EC 2.3.1.16, 2.3.1.9), encoded by EABAIN_08110 or EABAIN_09725.
- Acetyl-CoA + Butyryl-CoA <=> CoA + 3-Oxohexanoyl-CoA in the cytosol. butanoyl-CoA:acetyl-CoA C-butanoyltransferase (EC 2.3.1.9, 2.3.1.16), encoded by EABAIN_08110 or EABAIN_09725.

isopropanol biosynthesis (engineered)
- 2 Acetyl-CoA <=> CoA + Acetoacetyl-CoA in the cytosol. Acetyl-CoA:acetyl-CoA C-acetyltransferase (EC 2.3.1.16, 2.3.1.9), encoded by EABAIN_08110 or EABAIN_09725.
- Acetyl-CoA + Butyryl-CoA <=> CoA + 3-Oxohexanoyl-CoA in the cytosol. butanoyl-CoA:acetyl-CoA C-butanoyltransferase (EC 2.3.1.9, 2.3.1.16), encoded by EABAIN_08110 or EABAIN_09725.

2-methylpropene degradation
- 2 Acetyl-CoA <=> CoA + Acetoacetyl-CoA in the cytosol. Acetyl-CoA:acetyl-CoA C-acetyltransferase (EC 2.3.1.16, 2.3.1.9), encoded by EABAIN_08110 or EABAIN_09725.
- Acetyl-CoA + Butyryl-CoA <=> CoA + 3-Oxohexanoyl-CoA in the cytosol. butanoyl-CoA:acetyl-CoA C-butanoyltransferase (EC 2.3.1.9, 2.3.1.16), encoded by EABAIN_08110 or EABAIN_09725.

methyl tert-butyl ether degradation
- 2 Acetyl-CoA <=> CoA + Acetoacetyl-CoA in the cytosol. Acetyl-CoA:acetyl-CoA C-acetyltransferase (EC 2.3.1.16, 2.3.1.9), encoded by EABAIN_08110 or EABAIN_09725.
- Acetyl-CoA + Butyryl-CoA <=> CoA + 3-Oxohexanoyl-CoA in the cytosol. butanoyl-CoA:acetyl-CoA C-butanoyltransferase (EC 2.3.1.9, 2.3.1.16), encoded by EABAIN_08110 or EABAIN_09725.

L-glutamate biosynthesis III
- H2O + L-Glutamate + NADP <=> H+ + 2-Oxoglutarate + NADPH + NH3 in the cytosol. L-Glutamate:NADP+ oxidoreductase (deaminating) (EC 1.4.1.4), encoded by EABAIN_06905 and EABAIN_06910.

L-glutamine degradation I
- H2O + L-Glutamine => L-Glutamate + NH3 in the cytosol. L-Glutamine amidohydrolase (EC 3.5.1.38, 3.5.1.2), encoded by EABAIN_06415 and EABAIN_07905.
- H2O + D-Glutamine => NH3 + D-Glutamate in the cytosol. D-Glutamine amidohydrolase (EC 3.5.1.38, 3.5.1.2), encoded by EABAIN_06415 and EABAIN_07905.

L-glutamate biosynthesis I
- H2O + L-Glutamine => L-Glutamate + NH3 in the cytosol. L-Glutamine amidohydrolase (EC 3.5.1.38, 3.5.1.2), encoded by EABAIN_06415 and EABAIN_07905.
- H2O + D-Glutamine => NH3 + D-Glutamate in the cytosol. D-Glutamine amidohydrolase (EC 3.5.1.38, 3.5.1.2), encoded by EABAIN_06415 and EABAIN_07905.

L-alanine degradation II (to D-lactate)
- 2-Oxoglutarate + L-Alanine <=> Pyruvate + L-Glutamate in the cytosol. L-Alanine:2-oxoglutarate aminotransferase (EC 2.6.1.2), encoded by EABAIN_00975.

L-alanine degradation III
- 2-Oxoglutarate + L-Alanine <=> Pyruvate + L-Glutamate in the cytosol. L-Alanine:2-oxoglutarate aminotransferase (EC 2.6.1.2), encoded by EABAIN_00975.

L-alanine biosynthesis II
- 2-Oxoglutarate + L-Alanine <=> Pyruvate + L-Glutamate in the cytosol. L-Alanine:2-oxoglutarate aminotransferase (EC 2.6.1.2), encoded by EABAIN_00975.

PWY-8189
- 2-Oxoglutarate + L-Alanine <=> Pyruvate + L-Glutamate in the cytosol. L-Alanine:2-oxoglutarate aminotransferase (EC 2.6.1.2), encoded by EABAIN_00975.

FeMo cofactor biosynthesis
- H+ + CoA + Homocitrate <=> H2O + 2-Oxoglutarate + Acetyl-CoA in the cytosol. acetyl-CoA:2-oxoglutarate C-acetyltransferase (thioester-hydrolysing, carboxymethyl forming) (EC 2.3.3.14, 4.1.3.21), no gene assigned.

oxalate degradation IV
- 2 H+ + O2 + Oxalate => 2 CO2 + H2O2 in the cytosol. oxalate:oxygen oxidoreductase (EC 1.2.3.4), encoded by EABAIN_09625.

ethylene biosynthesis III (microbes)
- 2 H+ + 2 O2- => O2 + H2O2 in the cytosol. Superoxide:superoxide oxidoreductase (EC 1.15.1.1), encoded by EABAIN_02245.
- L-Methionine + 2-Oxo acid <=> H+ + 4-methylthio 2-oxobutyrate + L-Amino acid in the cytosol. L-methionine:2-oxo-acid aminotransferase (EC 2.6.1.88), encoded by EABAIN_00200.

superoxide radicals degradation
- 2 H+ + 2 O2- => O2 + H2O2 in the cytosol. Superoxide:superoxide oxidoreductase (EC 1.15.1.1), encoded by EABAIN_02245.

UDP-alpha-D-glucose biosynthesis I
- UTP + Glucose-1-phosphate <=> PPi + UDP-glucose in the cytosol. UTP:alpha-D-glucose-1-phosphate uridylyltransferase (EC 2.7.7.64, 2.7.7.9), encoded by EABAIN_07200.

purine nucleobases degradation I (anaerobic)
- ATP + Acetate <=> ADP + Acetylphosphate in the cytosol. ATP:acetate phosphotransferase (EC 2.7.2.1), encoded by EABAIN_11190 or EABAIN_11195.
- H2O + 5-10-Methenyltetrahydrofolate <=> H+ + 10-Formyltetrahydrofolate in the cytosol. 5,10-Methenyltetrahydrofolate 5-hydrolase(decyclizing) (EC 3.5.4.9), encoded by EABAIN_04590.

glycine degradation (Stickland reaction)
- ATP + Acetate <=> ADP + Acetylphosphate in the cytosol. ATP:acetate phosphotransferase (EC 2.7.2.1), encoded by EABAIN_11190 or EABAIN_11195.

incomplete reductive TCA cycle
- Pyruvate + ATP + H2CO3 => Phosphate + H+ + ADP + Oxaloacetate in the cytosol. Pyruvate:carbon-dioxide ligase (ADP-forming) (EC 6.4.1.1), encoded by EABAIN_03340.

glycine betaine biosynthesis IV (from glycine)
- S-Adenosyl-L-methionine + Glycine <=> H+ + S-Adenosyl-homocysteine + Sarcosine in the cytosol. S-Adenosyl-L-methionine:glycine N-methyltransferase (EC 2.1.1.20), encoded by EABAIN_01355.

glycine biosynthesis III
- Glyoxalate + L-Alanine => Pyruvate + Glycine in the cytosol. L-Alanine:glyoxylate aminotransferase (EC 2.6.1.44), encoded by EABAIN_02415 or EABAIN_04320.

L-alanine degradation I
- L-Alanine <=> D-Alanine in the cytosol. alanine racemase (EC 5.1.1.10, 5.1.1.1), encoded by EABAIN_04520.

ansatrienin biosynthesis
- L-Alanine <=> D-Alanine in the cytosol. alanine racemase (EC 5.1.1.10, 5.1.1.1), encoded by EABAIN_04520.

PWY-8072
- L-Alanine <=> D-Alanine in the cytosol. alanine racemase (EC 5.1.1.10, 5.1.1.1), encoded by EABAIN_04520.

UDP-N-acetyl-D-galactosamine biosynthesis I
- UDP-N-acetylglucosamine <=> UDP-N-acetyl-D-galactosamine in the cytosol. UDP-N-acetyl-D-glucosamine 4-epimerase (EC 5.1.3.2), encoded by EABAIN_01245 or EABAIN_11010.

teichuronic acid biosynthesis (B. subtilis 168)
- UDP-N-acetylglucosamine <=> UDP-N-acetyl-D-galactosamine in the cytosol. UDP-N-acetyl-D-glucosamine 4-epimerase (EC 5.1.3.2), encoded by EABAIN_01245 or EABAIN_11010.

3-dehydroquinate biosynthesis II (archaea)
- ATP + L-Aspartate <=> ADP + 4-Phospho-L-aspartate in the cytosol. ATP:L-aspartate 4-phosphotransferase (EC 2.7.2.4), encoded by EABAIN_04025.
- Phosphate + NADP + L-Aspartate4-semialdehyde <=> H+ + NADPH + 4-Phospho-L-aspartate in the cytosol. L-Aspartate-4-semialdehyde:NADP+ oxidoreductase (phosphorylating) (EC 1.2.1.11), encoded by EABAIN_08735.

spermidine biosynthesis II
- ATP + L-Aspartate <=> ADP + 4-Phospho-L-aspartate in the cytosol. ATP:L-aspartate 4-phosphotransferase (EC 2.7.2.4), encoded by EABAIN_04025.
- Phosphate + NADP + L-Aspartate4-semialdehyde <=> H+ + NADPH + 4-Phospho-L-aspartate in the cytosol. L-Aspartate-4-semialdehyde:NADP+ oxidoreductase (phosphorylating) (EC 1.2.1.11), encoded by EABAIN_08735.

grixazone biosynthesis
- ATP + L-Aspartate <=> ADP + 4-Phospho-L-aspartate in the cytosol. ATP:L-aspartate 4-phosphotransferase (EC 2.7.2.4), encoded by EABAIN_04025.
- Phosphate + NADP + L-Aspartate4-semialdehyde <=> H+ + NADPH + 4-Phospho-L-aspartate in the cytosol. L-Aspartate-4-semialdehyde:NADP+ oxidoreductase (phosphorylating) (EC 1.2.1.11), encoded by EABAIN_08735.

L-methionine biosynthesis IV
- ATP + L-Aspartate <=> ADP + 4-Phospho-L-aspartate in the cytosol. ATP:L-aspartate 4-phosphotransferase (EC 2.7.2.4), encoded by EABAIN_04025.
- Phosphate + NADP + L-Aspartate4-semialdehyde <=> H+ + NADPH + 4-Phospho-L-aspartate in the cytosol. L-Aspartate-4-semialdehyde:NADP+ oxidoreductase (phosphorylating) (EC 1.2.1.11), encoded by EABAIN_08735.

cremeomycin biosynthesis
- ATP + L-Aspartate <=> ADP + 4-Phospho-L-aspartate in the cytosol. ATP:L-aspartate 4-phosphotransferase (EC 2.7.2.4), encoded by EABAIN_04025.
- Phosphate + NADP + L-Aspartate4-semialdehyde <=> H+ + NADPH + 4-Phospho-L-aspartate in the cytosol. L-Aspartate-4-semialdehyde:NADP+ oxidoreductase (phosphorylating) (EC 1.2.1.11), encoded by EABAIN_08735.

PWY-6559-2
- ATP + L-Aspartate <=> ADP + 4-Phospho-L-aspartate in the cytosol. ATP:L-aspartate 4-phosphotransferase (EC 2.7.2.4), encoded by EABAIN_04025.
- Phosphate + NADP + L-Aspartate4-semialdehyde <=> H+ + NADPH + 4-Phospho-L-aspartate in the cytosol. L-Aspartate-4-semialdehyde:NADP+ oxidoreductase (phosphorylating) (EC 1.2.1.11), encoded by EABAIN_08735.

L-asparagine biosynthesis I
- ATP + NH3 + L-Aspartate => PPi + 2 H+ + AMP + L-Asparagine in the cytosol. L-Aspartate:ammonia ligase (AMP-forming) (EC 6.3.5.4), encoded by EABAIN_12225.
- H2O + ATP + L-Glutamine + L-Aspartate => PPi + 2 H+ + L-Glutamate + AMP + L-Asparagine in the cytosol. L-aspartate:L-glutamine amido-ligase (AMP-forming) (EC 6.3.5.4), encoded by EABAIN_12225.

L-asparagine degradation I
- H2O + L-Asparagine => NH3 + L-Aspartate in the cytosol. L-Asparagine amidohydrolase (EC 3.5.1.38, 3.5.1.1), encoded by EABAIN_04005.

PWY-8402
- H2O + L-Asparagine => NH3 + L-Aspartate in the cytosol. L-Asparagine amidohydrolase (EC 3.5.1.38, 3.5.1.1), encoded by EABAIN_04005.

CMP phosphorylation
- H+ + ATP + CMP => ADP + CDP in the cytosol. ATP:CMP phosphotransferase (EC 2.7.4.22, 2.7.4.14, 2.7.4.5), encoded by EABAIN_09220 or EABAIN_11180.
- H+ + ATP + dCMP <=> ADP + dCDP in the cytosol. ATP:dCMP phosphotransferase (EC 2.7.4.22, 2.7.4.14, 2.7.4.5), encoded by EABAIN_09220 or EABAIN_11180.

5,6-dimethylbenzimidazole biosynthesis I (aerobic)
- Riboflavin + ATP => H+ + ADP + FMN in the cytosol. ATP:riboflavin 5'-phosphotransferase (EC 2.7.1.26), encoded by EABAIN_06015.

roseoflavin biosynthesis
- Riboflavin + ATP => H+ + ADP + FMN in the cytosol. ATP:riboflavin 5'-phosphotransferase (EC 2.7.1.26), encoded by EABAIN_06015.

L-ornithine degradation II (Stickland reaction)
- H2O + L-Arginine => Citrulline + NH3 in the cytosol. L-Arginine iminohydrolase (EC 3.5.3.6), encoded by EABAIN_11305.
- Carbamoylphosphate + Ornithine => Phosphate + H+ + Citrulline in the cytosol. Carbamoyl-phosphate:L-ornithine carbamoyltransferase (EC 2.1.3.3), encoded by EABAIN_04330 or EABAIN_09205 or EABAIN_11300.

PWY-8187
- H2O + L-Arginine => Citrulline + NH3 in the cytosol. L-Arginine iminohydrolase (EC 3.5.3.6), encoded by EABAIN_11305.
- Carbamoylphosphate + Ornithine => Phosphate + H+ + Citrulline in the cytosol. Carbamoyl-phosphate:L-ornithine carbamoyltransferase (EC 2.1.3.3), encoded by EABAIN_04330 or EABAIN_09205 or EABAIN_11300.

PWY4
- H2O + L-Arginine => Citrulline + NH3 in the cytosol. L-Arginine iminohydrolase (EC 3.5.3.6), encoded by EABAIN_11305.

UTP and CTP dephosphorylation II
- ATP + NH3 + UTP => Phosphate + 2 H+ + ADP + CTP in the cytosol. UTP:ammonia ligase(ADP-forming) (EC 6.3.4.2), encoded by EABAIN_02420.
- H2O + ATP + L-Glutamine + UTP => Phosphate + 2 H+ + ADP + L-Glutamate + CTP in the cytosol. UTP:L-glutamine amido-ligase (ADP-forming) (EC 6.3.4.2), encoded by EABAIN_02420.

L-serine biosynthesis II
- Pyruvate + L-Serine <=> L-Alanine + Hydroxypyruvate in the cytosol. L-Serine:pyruvate aminotransferase (EC 2.6.1.51), encoded by EABAIN_02415.
- Glyoxalate + L-Serine <=> Glycine + Hydroxypyruvate in the cytosol. L-Serine:glyoxylate aminotransferase (EC 2.6.1.45), encoded by EABAIN_02415.

N-3-oxalyl-L-2,3-diaminopropanoate biosynthesis
- Acetyl-CoA + L-Serine => CoA + O-Acetyl-L-serine in the cytosol. acetyl-CoA:L-serine O-acetyltransferase (EC 2.3.1.30), encoded by EABAIN_10380.
- Oxalyl-CoA + L-2,3-Diaminopropionate => H+ + CoA + N3-Oxalyl-L-2,3-diaminopropanoate in the cytosol. Oxalyl-CoA:L-2,3-diaminopropanoate N3-oxalyltransferase (EC 2.3.1.58), encoded by EABAIN_02550 or EABAIN_04235.

D-cycloserine biosynthesis
- Acetyl-CoA + L-Serine => CoA + O-Acetyl-L-serine in the cytosol. acetyl-CoA:L-serine O-acetyltransferase (EC 2.3.1.30), encoded by EABAIN_10380.

L-cysteine biosynthesis VII (from S-sulfo-L-cysteine)
- Acetyl-CoA + L-Serine => CoA + O-Acetyl-L-serine in the cytosol. acetyl-CoA:L-serine O-acetyltransferase (EC 2.3.1.30), encoded by EABAIN_10380.

(S)-reticuline biosynthesis I
- 2-Oxoglutarate + L-Tryptophan <=> L-Glutamate + Indolepyruvate in the cytosol. L-Tryptophan:2-oxoglutarate aminotransferase (EC 2.6.1.1, 2.6.1.57, 2.6.1.27), encoded by EABAIN_00200 or EABAIN_00975 or EABAIN_10010.
- 2-Oxoglutarate + 5-Hydroxy-L-tryptophan <=> L-Glutamate + 5-Hydroxyindolepyruvate in the cytosol. 5-Hydroxy-L-tryptophan:2-oxoglutarate aminotransferase (EC 2.6.1.1, 2.6.1.57, 2.6.1.27), encoded by EABAIN_00200 or EABAIN_00975 or EABAIN_10010.

L-tryptophan degradation VIII (to tryptophol)
- 2-Oxoglutarate + L-Tryptophan <=> L-Glutamate + Indolepyruvate in the cytosol. L-Tryptophan:2-oxoglutarate aminotransferase (EC 2.6.1.1, 2.6.1.57, 2.6.1.27), encoded by EABAIN_00200 or EABAIN_00975 or EABAIN_10010.
- 2-Oxoglutarate + 5-Hydroxy-L-tryptophan <=> L-Glutamate + 5-Hydroxyindolepyruvate in the cytosol. 5-Hydroxy-L-tryptophan:2-oxoglutarate aminotransferase (EC 2.6.1.1, 2.6.1.57, 2.6.1.27), encoded by EABAIN_00200 or EABAIN_00975 or EABAIN_10010.

L-tyrosine degradation II
- 2-Oxoglutarate + L-Tryptophan <=> L-Glutamate + Indolepyruvate in the cytosol. L-Tryptophan:2-oxoglutarate aminotransferase (EC 2.6.1.1, 2.6.1.57, 2.6.1.27), encoded by EABAIN_00200 or EABAIN_00975 or EABAIN_10010.
- 2-Oxoglutarate + 5-Hydroxy-L-tryptophan <=> L-Glutamate + 5-Hydroxyindolepyruvate in the cytosol. 5-Hydroxy-L-tryptophan:2-oxoglutarate aminotransferase (EC 2.6.1.1, 2.6.1.57, 2.6.1.27), encoded by EABAIN_00200 or EABAIN_00975 or EABAIN_10010.

4-hydroxybenzoate biosynthesis I (eukaryotes)
- 2-Oxoglutarate + L-Tryptophan <=> L-Glutamate + Indolepyruvate in the cytosol. L-Tryptophan:2-oxoglutarate aminotransferase (EC 2.6.1.1, 2.6.1.57, 2.6.1.27), encoded by EABAIN_00200 or EABAIN_00975 or EABAIN_10010.
- 2-Oxoglutarate + 5-Hydroxy-L-tryptophan <=> L-Glutamate + 5-Hydroxyindolepyruvate in the cytosol. 5-Hydroxy-L-tryptophan:2-oxoglutarate aminotransferase (EC 2.6.1.1, 2.6.1.57, 2.6.1.27), encoded by EABAIN_00200 or EABAIN_00975 or EABAIN_10010.